One subsystem of BiGGr 562_13755, a genome-scale metabolic model of Escherichia coli (genome 562.13755): 5 reactions and 4 genes.
The model file names no subsystems; reactions are grouped by the subsystem or pathway that their identifiers have in BiGG, VMH, KEGG or MetaCyc, so a group may be only a fragment of its pathway.

1. glycerate kinase, EC 2.7.1.31
   ATP(4-) + D-glycerate → 3-phosphonato-D-glycerate(3-) + ADP(3-) + hydron  (cytosol)
   Genes: LKEBDBAN_04346

2. glyoxalate carboligase, EC 4.1.1.47
   2 glyoxylate + hydron → 2-hydroxy-3-oxopropanoate + CO2  (cytosol)
   Genes: LKEBDBAN_04340

3. Glycolate dehydrogenase (NAD), EC 1.1.1.26, 1.1.1.29, 1.1.1.79
   glyoxylate + hydron + NADH(2-) → glycolate + NAD(1-)  (cytosol)
   Genes: LKEBDBAN_02961 or LKEBDBAN_00390

4. Glycolate dehydrogenase (NADP), EC 1.1.1.79
   glyoxylate + hydron + NADPH(4-) → glycolate + NADP(3-)  (cytosol)
   Genes: LKEBDBAN_00390 or LKEBDBAN_02961

5. Dehydroglycine Hydratase
   dehydroglycinate + H2O + hydron → glyoxylate + ammonium  (cytosol)
   Genes: none (spontaneous)

Subsystem: Glyoxylate Metabolism